AAA027L17Balanced (celawson87/reverseEcology): Reactions with no subsystem
Organism: an organism or community that the file does not name
3 reactions and 2 genes.

- H2O [cytoplasm] + ATP [cytoplasm] + Cd2+ [cytoplasm] → H+ [cytoplasm] + Phosphate [cytoplasm] + ADP [cytoplasm] + Cd2+ [extracellular]. cadmium transport out via ABC system (EC 3.6.3.3, 3.6.3.46, 3.A.3.-.-), encoded by AAA027L17_AnnotatedGenome.CDS.2081 or AAA027L17_AnnotatedGenome.CDS.1073.
- H2O [cytoplasm] + ATP [cytoplasm] + Hg2+ [cytoplasm] → H+ [cytoplasm] + Phosphate [cytoplasm] + ADP [cytoplasm] + Hg2+ [extracellular]. Mercury (Hg+2) ABC transporter, encoded by AAA027L17_AnnotatedGenome.CDS.2081 or AAA027L17_AnnotatedGenome.CDS.1073.
- H2O [cytoplasm] + ATP [cytoplasm] + Pb [cytoplasm] → H+ [cytoplasm] + Phosphate [cytoplasm] + ADP [cytoplasm] + Pb [extracellular]. Lead (Pb+2) ABC transporter, encoded by AAA027L17_AnnotatedGenome.CDS.2081 or AAA027L17_AnnotatedGenome.CDS.1073.